Benzoate degradation via CoA ligation in an organism or community that the file does not name
Subsystem of C4GEM_v3 (hageman/DigiGEM), a genome-scale metabolic model of an organism or community that the file does not name. It holds 11 reactions.

1. acetyl-CoA C-acyltransferase, putative / 3-ketoacyl-CoA thiolase, putative (R00238_m), EC 2.3.1.9
   2 Acetyl-CoA ⇌ Acetoacetyl-CoA + CoA  (mitochondrion)

2. acetyl-CoA C-acyltransferase, putative / 3-ketoacyl-CoA thiolase, putative (R00238_p), EC 2.3.1.9
   2 Acetyl-CoA ⇌ Acetoacetyl-CoA + CoA  (plastid)

3. acetyl-CoA C-acyltransferase, putative / 3-ketoacyl-CoA thiolase, putative (R00238_x), EC 2.3.1.9
   2 Acetyl-CoA ⇌ Acetoacetyl-CoA + CoA  (peroxisome)

4. ketose-bisphosphate aldolase class-II family protein (R05583_c), EC 1.1.-.-
   2,6-Dihydroxycyclohexane-1-carboxyl-CoA + Acceptor → 6-Oxo-2-hydroxycyclohexane-1-carboxyl-CoA + Reduced acceptor  (cytosol)

5. acyl-CoA thioesterase family protein (R05593_c), EC 3.1.2.-
   6-Oxo-2-hydroxycyclohexane-1-carboxyl-CoA + H2O → 3-Hydroxypimeloyl-CoA  (cytosol)

6. branched chain alpha-keto acid dehydrogenase E2 subunit (din3) (R05586_c), EC 2.3.1.-
   3-Oxopimeloyl-CoA + CoA → Acetyl-CoA + Glutaryl-CoA  (cytosol)

7. acetyl-CoA C-acyltransferase, putative / 3-ketoacyl-CoA thiolase, putative (R00238_c), EC 2.3.1.16
   2 Acetyl-CoA ⇌ Acetoacetyl-CoA + CoA  (cytosol)

8. short-chain acyl-CoA oxidase (R05579_c)
   Acceptor + Glutaryl-CoA → Glutaconyl-1-CoA + Reduced acceptor  (cytosol)

9. nitrilase 2 (NIT2) (R05591_c), EC 3.5.5.1
   Benzonitrile + 2 H2O → Benzoate + NH3  (cytosol)

10. enoyl-CoA hydratase/isomerase family protein (R05595_c), EC 4.2.1.17
   Crotonoyl-CoA + H2O → 3-Hydroxybutanoyl-CoA  (cytosol)

11. protein kinase (ADK1) (R05625_c)
   Alkylphosphonate + Phenol → Alkane + Phenolic phosphate  (cytosol)